A KEGG organism pathway
Organism: Streptococcus ruminantium (Prokaryotes > Bacteria > Bacilli > Streptococcus)
Genes are placed on KEGG's reference pathway by orthology. The organism may not use every step.

Reaction sequence 1
Step 1: Pyruvate => (S)-2-Acetolactate. (S)-2-Acetolactate + CO2 <=> 2 Pyruvate (R00226, EC 2.2.1.6). Catalysed by acetolactate synthase I/II/III large subunit: SR187_8585; acetolactate synthase I/III small subunit: SR187_8580.
Step 2: (S)-2-Acetolactate <=> 3-Hydroxy-3-methyl-2-oxobutanoic acid (R05071, EC 1.1.1.86). Catalysed by ketol-acid reductoisomerase: SR187_8570.
Step 3: 3-Hydroxy-3-methyl-2-oxobutanoic acid => (R)-2,3-Dihydroxy-3-methylbutanoate. (R)-2,3-Dihydroxy-3-methylbutanoate + NADP+ <=> 3-Hydroxy-3-methyl-2-oxobutanoic acid + NADPH + H+ (R04440, EC 1.1.1.86). Catalysed by ketol-acid reductoisomerase: SR187_8570.
  Alternative to steps 2-3: (S)-2-Acetolactate => (R)-2,3-Dihydroxy-3-methylbutanoate. (R)-2,3-Dihydroxy-3-methylbutanoate + NADP+ <=> (S)-2-Acetolactate + NADPH + H+ (R04439, EC 1.1.1.86). Catalysed by ketol-acid reductoisomerase: SR187_8570.
Step 4: (R)-2,3-Dihydroxy-3-methylbutanoate => 3-Methyl-2-oxobutanoic acid. (R)-2,3-Dihydroxy-3-methylbutanoate <=> 3-Methyl-2-oxobutanoic acid + H2O (R04441, EC 4.2.1.9). Catalysed by dihydroxy-acid dehydratase: SR187_8590.
Step 5: 3-Methyl-2-oxobutanoic acid <=> L-Valine. L-Valine + 2-Oxoglutarate <=> 3-Methyl-2-oxobutanoic acid + L-Glutamate (R01214, EC 2.6.1.42). Catalysed by branched-chain amino acid aminotransferase: SR187_5495.
Step 6: New starting compound: 2-Oxobutanoate => (S)-2-Aceto-2-hydroxybutanoate. Pyruvate + 2-Oxobutanoate <=> (S)-2-Aceto-2-hydroxybutanoate + CO2 (R08648, EC 2.2.1.6). Catalysed by acetolactate synthase I/II/III large subunit: SR187_8585; acetolactate synthase I/III small subunit: SR187_8580.
Step 7: (S)-2-Aceto-2-hydroxybutanoate <=> (R)-3-Hydroxy-3-methyl-2-oxopentanoate (R05069, EC 1.1.1.86). Catalysed by ketol-acid reductoisomerase: SR187_8570.
Step 8: (R)-3-Hydroxy-3-methyl-2-oxopentanoate => (R)-2,3-Dihydroxy-3-methylpentanoate. (R)-2,3-Dihydroxy-3-methylpentanoate + NADP+ <=> (R)-3-Hydroxy-3-methyl-2-oxopentanoate + NADPH + H+ (R05068, EC 1.1.1.86). Catalysed by ketol-acid reductoisomerase: SR187_8570.
Step 9: (R)-2,3-Dihydroxy-3-methylpentanoate => (S)-3-Methyl-2-oxopentanoic acid. (R)-2,3-Dihydroxy-3-methylpentanoate <=> (S)-3-Methyl-2-oxopentanoic acid + H2O (R05070, EC 4.2.1.9). Catalysed by dihydroxy-acid dehydratase: SR187_8590.
Step 10: (S)-3-Methyl-2-oxopentanoic acid <=> L-Isoleucine. L-Isoleucine + 2-Oxoglutarate <=> (S)-3-Methyl-2-oxopentanoic acid + L-Glutamate (R02199, EC 2.6.1.42). Catalysed by branched-chain amino acid aminotransferase: SR187_5495.

Reaction sequence 2
Step 1: Pyruvate + Thiamin diphosphate => 2-(alpha-Hydroxyethyl)thiamine diphosphate. Pyruvate + Thiamin diphosphate <=> 2-(alpha-Hydroxyethyl)thiamine diphosphate + CO2 (R00014, EC 1.2.4.1, 2.2.1.6). Catalysed by pyruvate dehydrogenase E1 component subunit alpha: SR187_8360; pyruvate dehydrogenase E1 component subunit beta: SR187_8355; acetolactate synthase I/II/III large subunit: SR187_8585; acetolactate synthase I/III small subunit: SR187_8580.
Step 2: 2-(alpha-Hydroxyethyl)thiamine diphosphate + Enzyme N6-(lipoyl)lysine <=> [Dihydrolipoyllysine-residue acetyltransferase] S-acetyldihydrolipoyllysine + Thiamin diphosphate (R03270, EC 1.2.4.1). Catalysed by pyruvate dehydrogenase E1 component subunit alpha: SR187_8360; pyruvate dehydrogenase E1 component subunit beta: SR187_8355.
Step 3: [Dihydrolipoyllysine-residue acetyltransferase] S-acetyldihydrolipoyllysine => Acetyl-CoA + Enzyme N6-(dihydrolipoyl)lysine. Acetyl-CoA + Enzyme N6-(dihydrolipoyl)lysine <=> CoA + [Dihydrolipoyllysine-residue acetyltransferase] S-acetyldihydrolipoyllysine (R02569, EC 2.3.1.12). Catalysed by pyruvate dehydrogenase E2 component (dihydrolipoyllysine-residue acetyltransferase): SR187_8350.
  Alternative to steps 1-3: Pyruvate => Acetyl-CoA. Pyruvate + CoA + NAD+ <=> Acetyl-CoA + CO2 + NADH + H+ (R00209, EC 1.2.1.104). Catalysed by pyruvate dehydrogenase E1 component subunit alpha: SR187_8360; pyruvate dehydrogenase E1 component subunit beta: SR187_8355; dihydrolipoyl dehydrogenase: SR187_8340; pyruvate dehydrogenase E2 component (dihydrolipoyllysine-residue acetyltransferase): SR187_8350. Alternatively: 2 Reduced ferredoxin + Acetyl-CoA + CO2 + 2 H+ <=> 2 Oxidized ferredoxin + Pyruvate + CoA (R01196, EC 1.2.7.1). Catalysed by pyruvate-ferredoxin/flavodoxin oxidoreductase: SR187_4460. Alternatively: Pyruvate + CoA + Oxidized flavodoxin <=> Acetyl-CoA + CO2 + Reduced flavodoxin (R10866, EC 1.2.8.1). Catalysed by pyruvate-ferredoxin/flavodoxin oxidoreductase: SR187_4460.
Step 4: Enzyme N6-(dihydrolipoyl)lysine => Enzyme N6-(lipoyl)lysine. Enzyme N6-(dihydrolipoyl)lysine + NAD+ <=> Enzyme N6-(lipoyl)lysine + NADH + H+ (R07618, EC 1.8.1.4). Catalysed by dihydrolipoyl dehydrogenase: SR187_8340.

Further reactions
  L-Aspartate => 4-Phospho-L-aspartate. ATP + L-Aspartate <=> ADP + 4-Phospho-L-aspartate (R00480, EC 2.7.2.4). Catalysed by aspartate kinase: SR187_8120.
  4-Phospho-L-aspartate => L-Aspartate 4-semialdehyde. L-Aspartate 4-semialdehyde + Orthophosphate + NADP+ <=> 4-Phospho-L-aspartate + NADPH + H+ (R02291, EC 1.2.1.11). Catalysed by aspartate-semialdehyde dehydrogenase: SR187_5605.
  2-Oxoglutarate <=> L-Glutamate. L-Alanine + 2-Oxoglutarate <=> Pyruvate + L-Glutamate (R00258, EC 2.6.1.2). Catalysed by alanine-synthesizing transaminase: SR187_1760.
  2-Oxoglutarate => Succinyl-CoA. 2-Oxoglutarate + CoA + NAD+ <=> Succinyl-CoA + CO2 + NADH + H+ (R08549, EC 1.2.1.105). Catalysed by dihydrolipoyl dehydrogenase: SR187_8340.
  2-Oxoadipate => Glutaryl-CoA. 2-Oxoadipate + CoA + NAD+ <=> Glutaryl-CoA + CO2 + NADH + H+ (R01933, EC 1.2.1.-). Catalysed by dihydrolipoyl dehydrogenase: SR187_8340.
  (S)-2-Acetolactate => (R)-Acetoin. (S)-2-Acetolactate <=> (R)-Acetoin + CO2 (R02948, EC 4.1.1.5). Catalysed by acetolactate decarboxylase: SR187_6570.
  3-Methyl-2-oxobutanoic acid => 2-Methylpropanoyl-CoA. 3-Methyl-2-oxobutanoic acid + CoA + NAD+ <=> 2-Methylpropanoyl-CoA + CO2 + NADH + H+ (R01210, EC 1.2.1.25). Catalysed by dihydrolipoyl dehydrogenase: SR187_8340.
  2-Oxobutanoate <=> (S)-2-Aminobutanoate. (S)-2-Aminobutanoate + 2-Oxoglutarate <=> 2-Oxobutanoate + L-Glutamate (R10991, EC 2.6.1.42). Catalysed by branched-chain amino acid aminotransferase: SR187_5495.
  (S)-3-Methyl-2-oxopentanoic acid => (S)-2-Methylbutanoyl-CoA. (S)-3-Methyl-2-oxopentanoic acid + CoA + NAD+ <=> (S)-2-Methylbutanoyl-CoA + CO2 + NADH + H+ (R03171, EC 1.2.1.25). Catalysed by dihydrolipoyl dehydrogenase: SR187_8340.
  4-Methyl-2-oxopentanoate <=> L-Leucine. L-Leucine + 2-Oxoglutarate <=> 4-Methyl-2-oxopentanoate + L-Glutamate (R01090, EC 2.6.1.42). Catalysed by branched-chain amino acid aminotransferase: SR187_5495.
  4-Methyl-2-oxopentanoate => 3-Methylbutanoyl-CoA. 4-Methyl-2-oxopentanoate + CoA + NAD+ <=> 3-Methylbutanoyl-CoA + CO2 + NADH + H+ (R01651, EC 1.2.1.25). Catalysed by dihydrolipoyl dehydrogenase: SR187_8340.
  Links 2-Oxo-5-methylthiopentanoic acid and Homomethionine. 2-Oxo-5-methylthiopentanoic acid + L-Amino acid <=> Homomethionine + 2-Oxo acid (R08622, EC 2.6.1.-). Catalysed by branched-chain amino acid aminotransferase: SR187_5495.
  Links 2-Oxo-6-methylthiohexanoic acid and Dihomomethionine. 2-Oxo-6-methylthiohexanoic acid + L-Amino acid <=> Dihomomethionine + 2-Oxo acid (R08626, EC 2.6.1.-). Catalysed by branched-chain amino acid aminotransferase: SR187_5495.

Name of this pathway: 2-Oxocarboxylic acid metabolism - Streptococcus ruminantium
KEGG pathway srq01210
Class: Pathway map

Modules complete in this genome
  Valine/isoleucine biosynthesis, pyruvate => valine / 2-oxobutanoate => isoleucine (M00019)
  Pyruvate oxidation, pyruvate => acetyl-CoA (M00307)
